Andres (Talon-Jost/SynCom): succinate to cytochrome c oxidase via plastocyanin
Organism: an organism or community that the file does not name
7 reactions and 13 genes.

reaction | equation | compartment | EC | gene rule | PMID
rxn00058_c0: Ferrocytochrome-c:oxygen oxidoreductase | 4 H+ + O2 + 4 Cytochrome c2+ => 2 H2O + 4 Cytochrome c3+ | cytosol | 1.9.3.1 | (gnl_DSMZ_unitig_0_quiver_consensus_2098782_2098177 or gnl_DSMZ_unitig_0_quiver_consensus_2102506_2101901 or gnl_DSMZ_unitig_0_quiver_consensus_77622_78743) and (gnl_DSMZ_unitig_0_quiver_consensus_2100224_2098785 or gnl_DSMZ_unitig_0_quiver_consensus_2103941_2102520 or gnl_DSMZ_unitig_0_quiver_consensus_3267672_3269639 or gnl_DSMZ_unitig_0_quiver_consensus_3784548_3785930 or gnl_DSMZ_unitig_0_quiver_consensus_5802025_5800064 or gnl_DSMZ_unitig_0_quiver_consensus_78829_80424) and gnl_DSMZ_unitig_0_quiver_consensus_81094_81978 | -
rxn08527_c0: fumarate reductase | Fumarate + Menaquinol 8 => Succinate + Menaquinone 8 | cytosol | 1.3.5.1 | gnl_DSMZ_unitig_0_quiver_consensus_1882516_1882881 or gnl_DSMZ_unitig_0_quiver_consensus_1882894_1884657 or gnl_DSMZ_unitig_0_quiver_consensus_1884676_1885365 | -
rxn09272_c0: fumarate reductase complex (i.e. FRD, involved in anaerobic respiration, repressed in aerobic respiration) | Succinate + Ubiquinone-8 => Fumarate + Ubiquinol-8 | cytosol | 1.3.5.1 | gnl_DSMZ_unitig_0_quiver_consensus_1882516_1882881 or gnl_DSMZ_unitig_0_quiver_consensus_1882894_1884657 or gnl_DSMZ_unitig_0_quiver_consensus_1884676_1885365 | -
rxn08528_c0: fumarate reductase | Fumarate + 2-Demethylmenaquinol 8 => Succinate + 2-Demethylmenaquinone 8 | cytosol | 1.3.5.1 | gnl_DSMZ_unitig_0_quiver_consensus_1882516_1882881 or gnl_DSMZ_unitig_0_quiver_consensus_1882894_1884657 or gnl_DSMZ_unitig_0_quiver_consensus_1884676_1885365 | -
rxn09417_c0: Succinic dehydrogenase | Succinate + Ubiquinone-6 => Fumarate + Ubiquinol-6 | cytosol | 1.3.5.1 | gnl_DSMZ_unitig_0_quiver_consensus_1882516_1882881 or gnl_DSMZ_unitig_0_quiver_consensus_1882894_1884657 or gnl_DSMZ_unitig_0_quiver_consensus_1884676_1885365 | -
rxn13706_c0: succinate dehydrogenase (menaquinol 7:0 proton) | Fumarate [cytosol] + mql7 [extracellular space] <=> Succinate [cytosol] + Menaquinone 7 [extracellular space] | several | 1.3.5.1 | gnl_DSMZ_unitig_0_quiver_consensus_1882516_1882881 or gnl_DSMZ_unitig_0_quiver_consensus_1882894_1884657 or gnl_DSMZ_unitig_0_quiver_consensus_1884676_1885365 | -
rxn13707_c0: succinate dehydrogenase (methylmenaquinol 7: 0proton) | Fumarate [cytosol] + methymenaquinol 7 [extracellular space] => Succinate [cytosol] + methylmenaquinone 7 [extracellular space] | several | 1.3.5.1 | gnl_DSMZ_unitig_0_quiver_consensus_1882516_1882881 or gnl_DSMZ_unitig_0_quiver_consensus_1882894_1884657 or gnl_DSMZ_unitig_0_quiver_consensus_1884676_1885365 | -